One subsystem of output_pathwaytools_ec042 (PaulineGHG/aucomana), a genome-scale metabolic model of an organism or community that the file does not name: 3 reactions and 2 genes.

reaction | equation | compartment | EC | gene rule | PMID
putative uroporphyrinogen-III C-methyltransferase | S-adenosyl-L-methionine + uroporphyrinogen-III → H+ + S-adenosyl-L-homocysteine + precorrin-1 | cytosol | - | (EC042_4178) or (EC042_3630) | -
putative uroporphyrinogen-III C-methyltransferase | S-adenosyl-L-methionine + precorrin-1 → S-adenosyl-L-homocysteine + precorrin-2 | cytosol | - | (EC042_4178) or (EC042_3630) | -
siroheme synthase [includes: uroporphyrinogen-III C-methyltransferase; precorrin-2 dehydrogenase; sirohydrochlorin ferrochelatase] | NAD+ + precorrin-2 → 2 H+ + sirohydrochlorin + NADH | cytosol | - | EC042_3630 | -

Genes: EC042_3630, EC042_4178

Subsystem: factor 430 biosynthesis